One subsystem of Path2Models BMID000000141026, a genome-scale metabolic model of Methylococcus capsulatus (strain ATCC 33009 / NCIMB 11132 / Bath): 1 reaction and 2 genes.
The model assigns no subsystems; reactions are grouped by the KEGG pathway of their KEGG reaction, so a group may be only a fragment of its pathway. Arrows are two-way because the pipeline did not curate directions.

1. dTDPglucose 4,6-hydro-lyase, EC 4.2.1.46
   H2O + dTDP-4-dehydro-6-deoxy-alpha-D-glucose ⇌ dTDP-alpha-D-glucose  (intracellular)
   Genes: MCA_RS05745 or rfbB
   KEGG R06513

Genes: MCA_RS05745, rfbB

Subsystem: Biosynthesis of vancomycin group antibiotics